Alternate Carbon Metabolism in Limosilactobacillus reuteri
Subsystem of Lreu_draft_3_add_metacyc (Lactobacillus_reuteri_MM41A_GEM), a genome-scale metabolic model of Limosilactobacillus reuteri. It holds 52 reactions and 88 genes.
The model file names no subsystems; reactions are grouped by the subsystem or pathway that their identifiers have in BiGG, VMH, KEGG or MetaCyc, so a group may be only a fragment of its pathway.

- Adenosine + H2O -> Adenine + D-Ribose in the cytosol. Adenosine hydrolase (EC 3.2.2.1, 3.2.2.7, 3.2.2.8), encoded by MBLCLPDI_01814 or lp_2825_missing or MBLCLPDI_00108. Rhea 18669, 18670; KEGG R01245; MetaNetX MNXR95459.
- ATP + D-Ribose -> ADP + H+ + Alpha-D-Ribose 5-phosphate in the cytosol. Ribokinase (EC 2.7.1.15), encoded by MBLCLPDI_00445 or (lp_3660_missing or lp_0500_missing or MBLCLPDI_01422). MetaNetX MNXR103431.
- Alpha-D-Ribose 1-phosphate <-> Alpha-D-Ribose 5-phosphate in the cytosol. Phosphopentomutase (EC 5.4.2.-, 5.4.2.2, 5.4.2.7), encoded by MBLCLPDI_00118. MetaNetX MNXR103115.
- H2O + Alpha-D-Ribose 5-phosphate -> Phosphate + D-Ribose in the cytosol. Ribose 5-phosphate phosphatase, encoded by b2293_missing or b2690_missing or MBLCLPDI_00595 or MBLCLPDI_00614 or MBLCLPDI_00241. MetaNetX MNXR103410.
- Methanol + Nicotinamide adenine dinucleotide -> Formaldehyde + H+ + Nicotinamide adenine dinucleotide - reduced in the cytosol. Alcohol dehydrogenase (methanol) (EC 1.1.1.244), encoded by MBLCLPDI_01693. Rhea 19404, 19402; KEGG R00605; MetaNetX MNXR95708.
- D-Glyceraldehyde + H+ + Nicotinamide adenine dinucleotide - reduced <-> Glycerol + Nicotinamide adenine dinucleotide in the cytosol. Alcohol dehydrogenase (glycerol) (EC 1.1.1.21, 1.1.1.72), encoded by (MBLCLPDI_01747 or (MBLCLPDI_01648 or MBLCLPDI_00350)) or (MBLCLPDI_01747 or lp_1665_missing). Rhea 30027, 30028; KEGG R01036; MetaNetX MNXR95709.
- Glycerol + Nicotinamide adenine dinucleotide -> Dihydroxyacetone + H+ + Nicotinamide adenine dinucleotide - reduced in the cytosol. Glycerol dehydrogenase (EC 1.1.1.6), encoded by MBLCLPDI_02000. Rhea 13769, 13770; KEGG R01034; MetaNetX MNXR100326.
- Dihydroxyacetone + Phosphoenolpyruvate -> Dihydroxyacetone phosphate + Pyruvate in the cytosol. Dihydroxyacetone phosphotransferase (EC 2.7.1.121), encoded by ((MBLCLPDI_01476 and LLMG_RS01350_missing and LLMG_RS01335_missing and LLMG_RS01355_missing and MBLCLPDI_00506) or (b2415_missing and b1198_missing and b1200_missing and MBLCLPDI_01475 and b1199_missing)) or (((lp_0166_missing and lp_0169_missing) and lp_0170_missing and MBLCLPDI_01476 and MBLCLPDI_00506) or ((lp_0168_missing and lp_0169_missing) and lp_0170_missing and MBLCLPDI_01476 and MBLCLPDI_00506)). Rhea 18381, 18382; KEGG R01012; MetaNetX MNXR97364.
- Dihydroxyacetone phosphate + H2O -> Dihydroxyacetone + Phosphate in the cytosol. Alkaline phosphatase (EC 3.1.3.-, 3.1.3.1, 3.1.3.2), encoded by MBLCLPDI_01928. Rhea 51728, 51729; KEGG R01010; MetaNetX MNXR95764.
- Glycerol 3-phosphate + Nicotinamide adenine dinucleotide phosphate <-> Dihydroxyacetone phosphate + H+ + Nicotinamide adenine dinucleotide phosphate - reduced in the cytosol. Glycerol-3-phosphate dehydrogenase (NADP) (EC 1.1.1.94), encoded by MBLCLPDI_00402. Rhea 11096, 11097; KEGG R00844; MetaNetX MNXR99877.
- D-Tagatose 1,6-biphosphate <-> Dihydroxyacetone phosphate + Glyceraldehyde 3-phosphate in the cytosol. Tagatose-bisphosphate aldolase (EC 4.1.2.40), encoded by (b3132_missing and MBLCLPDI_00256) or (b2095_missing and b2096_missing). Rhea 22948, 22949; KEGG R01069; MetaNetX MNXR104798.
- ATP + Glycerol -> ADP + Glycerol 3-phosphate + H+ in the cytosol. Glycerol kinase (EC 2.7.1.30), encoded by (LLMG_RS05335_missing or MBLCLPDI_01192) or (lp_0834_missing or MBLCLPDI_01192). Rhea 21644, 21645; KEGG R00847; MetaNetX MNXR100348.
- Glycerol 3-phosphate + H2O -> Glycerol + Phosphate in the cytosol. Glycerol-3-phosphatase (EC 3.1.3.21), encoded by MBLCLPDI_00595 or MBLCLPDI_00614. KEGG R00841; MetaNetX MNXR99894.
- L-Arabinose <-> L-Ribulose in the cytosol. L-arabinose isomerase (EC 5.3.1.4, 5.3.1.5), encoded by MBLCLPDI_00532. MetaNetX MNXR95922.
- ATP + L-Ribulose -> ADP + H+ + L-Ribulose 5-phosphate in the cytosol. L-ribulokinase (L-ribulose) (EC 2.7.1.16), encoded by MBLCLPDI_00530.
- L-Ribulose 5-phosphate <-> D-Xylulose 5-phosphate in the cytosol. L-ribulose-phosphate 4-epimerase (EC 5.1.3.4), encoded by b4198_missing or MBLCLPDI_00531 or b3583_missing. Rhea 22368, 22369; KEGG R05850; MetaNetX MNXR103434.
- L-Arginine + H2O -> L-Citrulline + Ammonium in the cytosol. Arginine deiminase (EC 3.5.3.6), encoded by MBLCLPDI_00494. Rhea 19600, 19598; KEGG R00552; MetaNetX MNXR95941.
- Cytidine + H2O -> Cytosine + D-Ribose in the cytosol. Cytidine hydrolase (EC 3.2.2.3, 3.2.2.8), encoded by MBLCLPDI_00963 or b2162_missing or MBLCLPDI_00108. Rhea 27958, 27959; KEGG R02137; MetaNetX MNXR97040.
- 2,5-diketo-D-gluconate + H+ + Nicotinamide adenine dinucleotide phosphate - reduced -> 2-Dehydro-L-gulonate + Nicotinamide adenine dinucleotide phosphate in the cytosol. 2,5-diketo-D-gluconate reductase, encoded by MBLCLPDI_02063 or b0207_missing. MetaNetX MNXR97489.
- ATP + Deoxyribose -> 2-Deoxy-D-ribose 5-phosphate + ADP + H+ in the cytosol. Deoxyribokinase (EC 2.7.1.15), encoded by MBLCLPDI_00445 or (lp_0500_missing or MBLCLPDI_01422 or lp_3660_missing). KEGG R02750; MetaNetX MNXR97781.
- 2-Deoxy-D-ribose 5-phosphate -> Acetaldehyde + Glyceraldehyde 3-phosphate in the cytosol. Deoxyribose-phosphate aldolase (EC 4.1.2.4), encoded by MBLCLPDI_00117. Rhea 12821, 12822; KEGG R01066; MetaNetX MNXR97787.
- 2-Deoxy-D-ribose 1-phosphate <-> 2-Deoxy-D-ribose 5-phosphate in the cytosol. Phosphopentomutase 2 (deoxyribose) (EC 5.4.2.7), encoded by MBLCLPDI_00118. Rhea 25205, 25206; KEGG R02749; MetaNetX MNXR103116.
- D-Erythrose 4-phosphate + H2O -> D-erythrose + Phosphate in the cytosol. Erythrose-4-phosphate phosphatase, encoded by b3826_missing or b2293_missing or MBLCLPDI_00595 or b2690_missing or b1727_missing.
- D-Fructose 1-phosphate + H2O -> D-Fructose + Phosphate in the cytosol. D-fructose 1-phosphate phosphatase, encoded by MBLCLPDI_00595 or b2690_missing or b2293_missing or MBLCLPDI_00241.
- ATP + D-Fructose -> ADP + D-Fructose 6-phosphate + H+ in the cytosol. Hexokinase (D-fructose:ATP) (EC 2.7.1.1, 2.7.1.4), encoded by MBLCLPDI_00994. KEGG R00867; MetaNetX MNXR100614.
- D-Fructose 6-phosphate + H2O -> D-Fructose + Phosphate in the cytosol. D-fructose 6-phosphate phosphatase, encoded by b2293_missing or MBLCLPDI_00241 or MBLCLPDI_00595 or b2690_missing or b3826_missing. MetaNetX MNXR99077.
- D-Mannose 6-phosphate <-> D-Fructose 6-phosphate in the cytosol. Mannose-6-phosphate isomerase (EC 5.3.1.8), encoded by MBLCLPDI_01733. KEGG R01819; MetaNetX MNXR101382.
- D-Glucosamine 6-phosphate + H2O -> D-Fructose 6-phosphate + Ammonium in the cytosol. Glucosamine-6-phosphate deaminase (EC 3.5.99.6), encoded by MBLCLPDI_01155. KEGG R00765; MetaNetX MNXR99905.
- Beta D-Galactose -> D-Galactose in the periplasm. Aldose-1-epimerase (EC 5.1.3.3), encoded by MBLCLPDI_01697. Rhea 28675, 28676; MetaNetX MNXR99987.
- H2O [cytosol] + Melibiose [default] -> D-Galactose [cytosol] + D-Glucose [cytosol]. a galactosidase melibiose (EC 3.2.1.22), encoded by MBLCLPDI_00997.
- ATP + D-Galactose <-> ADP + Alpha-D-Galactose 1-phosphate + H+ in the cytosol. Galactokinase (EC 2.7.1.6), encoded by MBLCLPDI_01933. Rhea 13553, 13554; KEGG R01092; MetaNetX MNXR99985.
- Acetyl-CoA + D-Glucose <-> 6-Acetyl-D-glucose + Coenzyme A in the cytosol. D-glucose O-acetyltransferase (EC 2.3.1.79), encoded by MBLCLPDI_00533. MetaNetX MNXR100176.
- Gamma-glutamyl-gamma aminobutyric acid + H2O -> 4-Aminobutanoate + L-Glutamate in the cytosol. Gamma-glutamyl-gamma-aminobutyric acid hydrolase (EC 3.5.1.94), encoded by MBLCLPDI_00068. Rhea 19737, 19738; KEGG R07419; MetaNetX MNXR100114.
- H2O + Lactose -> D-Galactose + D-Glucose in the cytosol. B-galactosidase (EC 3.2.1.108, 3.2.1.23), encoded by MBLCLPDI_00315 and MBLCLPDI_00316. Rhea 10076, 10077; KEGG R01100, R06114; MetaNetX MNXR101000.
- H2O + Maltoheptaose -> D-Glucose + Maltohexaose in the cytosol. Maltodextrin glucosidase (maltoheptaose) (EC 3.2.1.20), encoded by MBLCLPDI_01769. MetaNetX MNXR101623.
- H2O + Maltohexaose -> D-Glucose + Maltopentaose in the cytosol. Maltodextrin glucosidase (maltohexaose) (EC 3.2.1.20), encoded by MBLCLPDI_01769. MetaNetX MNXR101622.
- H2O + Maltopentaose -> D-Glucose + Maltotetraose in the cytosol. Maltodextrin glucosidase (maltopentaose) (EC 3.2.1.20, 3.2.1.74), encoded by MBLCLPDI_01769. MetaNetX MNXR101621.
- H2O + Maltotetraose -> D-Glucose + Maltotriose in the cytosol. Maltodextrin glucosidase (maltotetraose), encoded by MBLCLPDI_01769. MetaNetX MNXR101620.
- H2O + Maltotriose -> D-Glucose + Maltose in the cytosol. Maltodextrin glucosidase (maltotriose) (EC 3.2.1.20), encoded by MBLCLPDI_01769. MetaNetX MNXR101619.
- Acetyl-CoA + Maltose -> Acetyl-maltose + Coenzyme A in the cytosol. Maltose O-acetyltransferase (EC 2.3.1.79), encoded by ((MBLCLPDI_00461 or LLMG_RS08595_missing) or MBLCLPDI_00533) or (lp_2550_missing or lp_2878_missing or MBLCLPDI_00533). KEGG R01556, R06251; MetaNetX MNXR101351.
- D-Glucose 1-phosphate <-> D-Glucose 6-phosphate in the cytosol. Phosphoglucomutase (EC 5.4.2.2, 5.4.2.5, 5.4.2.8), encoded by (MBLCLPDI_00450 or (b0688_missing or b2690_missing or MBLCLPDI_00060)) or MBLCLPDI_00411. KEGG R08639; MetaNetX MNXR102548.
- D-Mannose 1-phosphate [default] <-> D-Mannose 6-phosphate [cytosol]. phosphomannomutase (EC 5.4.2.8), encoded by MBLCLPDI_00411.
- H2O + D-Mannose 6-phosphate -> D-Mannose + Phosphate in the cytosol. Mannose 6-phosphate phosphatase, encoded by MBLCLPDI_00241 or MBLCLPDI_00595 or b1727_missing or b3826_missing. Rhea 28554, 28555; MetaNetX MNXR101671.
- (S)-Propane-1,2-diol -> H2O + Propanal in the cytosol. Propanediol dehydratase (EC 4.2.1.28), encoded by MBLCLPDI_01901 or MBLCLPDI_01902 or MBLCLPDI_01903. MetaNetX MNXR103104.
- Phosphate + Propanoyl-CoA -> Coenzyme A + Propanoyl phosphate in the cytosol. Phosphate acetyltransferase (EC 2.3.1.222, 2.3.1.8), encoded by MBLCLPDI_00439. Rhea 28046, 28047; KEGG R00921; MetaNetX MNXR102416.
- H2O + Alpha,alpha'-Trehalose 6-phosphate -> D-Glucose 6-phosphate + D-Glucose in the cytosol. Trehalose-6-phosphate hydrolase (EC 3.2.1.122, 3.2.1.93), encoded by MBLCLPDI_00088. Rhea 23008, 23009; KEGG R00837, R06113; MetaNetX MNXR104925.
- UDPglucose <-> UDPgalactose in the cytosol. UDPglucose 4-epimerase (EC 5.1.3.2), encoded by MBLCLPDI_00368 or lp_1200_missing or lp_2105_missing or lp_3481_missing. Rhea 22168, 22169; KEGG R00291; MetaNetX MNXR105057.
- Nicotinamide adenine dinucleotide + (-)-Ureidoglycolate -> H+ + Nicotinamide adenine dinucleotide - reduced + Oxalureate in the cytosol. Ureidoglycolate dehydrogenase (EC 1.1.1.154, 1.1.1.350), encoded by MBLCLPDI_00802. Rhea 15329, 15330; KEGG R02935; MetaNetX MNXR105152.
- H2O + Uridine -> D-Ribose + Uracil in the cytosol. Uridine hydrolase (EC 3.2.2.3), encoded by MBLCLPDI_00963 or b2162_missing or MBLCLPDI_00108. Rhea 15577, 15578; KEGG R01080; MetaNetX MNXR105161.
- ATP + D-Xylulose -> ADP + H+ + D-Xylulose 5-phosphate in the cytosol. Xylulokinase (EC 2.7.1.17), encoded by b0063_missing or MBLCLPDI_00882. Rhea 10964, 10965; KEGG R01639; MetaNetX MNXR105255.
- Formyl-CoA(4-) + Oxalate <-> Formate + Oxalyl-CoA in the cytosol. Formyl-CoA Transferase (EC 2.8.3.16), encoded by MBLCLPDI_00545. Rhea 16545, 16546; KEGG R07290; MetaNetX MNXR99616.
- H+ + Oxalyl-CoA -> CO2 + Formyl-CoA(4-) in the cytosol. Oxalyl-CoA decarboxylase (EC 4.1.1.8), encoded by MBLCLPDI_00544. Rhea 19333, 19334; KEGG R01908; MetaNetX MNXR102239.